A KEGG organism pathway
Organism: Curtobacterium sp. 458 (Prokaryotes > Bacteria > Actinomycetota > Curtobacterium)
Projected from a reference pathway through KEGG orthologs, so not all of it need apply to this organism.
Only part of this genome's gene assignments is listed here.

Reactions
  (R)-2-Methylmalate <=> 2-Methylmaleate. (R)-2-Methylmalate <=> 2-Methylmaleate + H2O (R03896, EC 4.2.1.35). Catalysed by 3-isopropylmalate/(R)-2-methylmalate dehydratase small subunit: leuD (QPJ90_11970).
  2-Methylmaleate <=> D-erythro-3-Methylmalate. 2-Methylmaleate + H2O <=> D-erythro-3-Methylmalate (R03898, EC 4.2.1.35). Catalysed by 3-isopropylmalate/(R)-2-methylmalate dehydratase small subunit: leuD.
  Pyruvate => (S)-2-Acetolactate. (S)-2-Acetolactate + CO2 <=> 2 Pyruvate (R00226, EC 2.2.1.6). Catalysed by acetolactate synthase I/III small subunit: ilvN (QPJ90_11740).
  Itaconate <=> Itaconyl-CoA. ATP + Itaconate + CoA <=> ADP + Orthophosphate + Itaconyl-CoA (R02404, EC 6.2.1.5). Catalysed by succinyl-CoA synthetase alpha subunit: sucD (QPJ90_06630); succinyl-CoA synthetase beta subunit: sucC (QPJ90_06625).

This pathway is C5-Branched dibasic acid metabolism - Curtobacterium sp. 458.
KEGG pathway curb00660
Class: Metabolism > Carbohydrate metabolism
